Pantothenate and CoA biosynthesis in Staphylococcus condimenti
Subsystem of 70255.15 (emmamglass/ProbioticsAndWomensHealth), a genome-scale metabolic model of Staphylococcus condimenti. It holds 14 reactions and 13 genes.
The model file names no subsystems; reactions are grouped by the subsystem or pathway that their identifiers have in BiGG, VMH, KEGG or MetaCyc, so a group may be only a fragment of its pathway.
Gene identifiers with a prefix, such as scv:A4G25_11995, appear to be sequence matches in KEGG and can belong to other species.

reaction | equation | compartment | EC | gene rule | PMID
rxn02128_c: ATP:pantothenate 4'-phosphotransferase | Pantetheine + ATP <-> Phosphopantetheine + ADP + H+ | cytosol | 2.7.1.33, 2.7.1.34 | scv:A4G25_11995 | -
rxn32643_c: Pantetheine-Phosphate Adenylyltransferase | ATP + Phosphopantetheine -> Dephospho-CoA + PPi | cytosol | 2.7.7.3 | scv:A4G25_03965 | -
rxn33067_c: Dephospho-Coa Kinase | ATP + Dephospho-CoA -> ADP + CoA + H+ | cytosol | 2.7.1.24 | scv:A4G25_01030 | -
rxn03047_c: ATP:pantothenate 4'-phosphotransferase | N-Pantothenoylcysteine + ATP <-> (R)-4'-Phosphopantothenoyl-L-cysteine + ADP + H+ | cytosol | 2.7.1.33 | scv:A4G25_11995 | -
rxn02341_c: N-[(R)-4'-Phosphopantothenoyl]-L-cysteine carboxy-lyase | (R)-4'-Phosphopantothenoyl-L-cysteine + H+ -> CO2 + Phosphopantetheine | cytosol | 4.1.1.36 | scv:A4G25_03240 | -
rxn37906_c: (R)-Pantoate:NADP+ 2-oxidoreductase | Pantoate + NADP <-> 2-Dehydropantoate + NADPH + H+ | cytosol | 1.1.1.169 | scv:A4G25_09860 or scv:A4G25_08375 or scv:A4G25_09695 | -
rxn30578_c: 3-CH3-2-OXOBUTANOATE-OH-CH3-XFER-RXN | H2O + 3-Methyl-2-oxobutanoate + 5-10-Methylenetetrahydrofolate <-> Tetrahydrofolate + 2-Dehydropantoate | cytosol | 2.1.2.11 | scv:A4G25_09855 | -
rxn06023_c: CoA:apo-[acyl-carrier-protein] pantetheinephosphotransferase | apo-ACP + CoA <-> ACP + Adenosine 3-5-bisphosphate | cytosol | 2.7.8.-, 2.7.8.7 | scv:A4G25_12285 | -
rxn33164_c: Acetolactate Synthase | 2 Pyruvate + H+ -> CO2 + ALCTT | cytosol | 2.2.1.6 | scv:A4G25_12395 or scv:A4G25_12390 | -
rxn33637_c: 2,3-Dihydroxy-3-Methylbutanoate:Nadp+ Oxidoreductase (Isomerizing) | ALCTT + NADPH + H+ <-> 2,3-Dihydroxy-isovalerate + NADP | cytosol | 1.1.1.86 | sca:SCA_1562 | -
rxn32553_c: 2,3-Dihydroxy-3-methylbutanoate hydro-lyase | 2,3-Dihydroxy-isovalerate -> H2O + 3-Methyl-2-oxobutanoate | cytosol | 4.2.1.9 | scv:A4G25_12400 | -
R03018_c: ATP:pantothenate 4-phosphotransferase | H2O [cytosol] + ATP [cytosol] + PAN [extracellular] -> ADP [cytosol] + Phosphate [cytosol] + H+ [cytosol] + PAN [cytosol] | several | - | - | -
rxn12510_c: ATP:pantothenate 4'-phosphotransferase | PAN + ATP <-> 4-phosphopantothenate + ADP + H+ | cytosol | 2.7.1.33 | scv:A4G25_11995 | -
rxn09177_c: (R)-4'-Phosphopantothenate:L-Cysteine Ligase | 4-phosphopantothenate + CTP + L-Cysteine -> PPi + CMP + 2 H+ + (R)-4'-Phosphopantothenoyl-L-cysteine | cytosol | 6.3.2.5 | scv:A4G25_03240 | -